One subsystem of P1_D10 (Mvgnu/glyclact), a genome-scale metabolic model of an organism or community that the file does not name: 8 reactions and 2 genes.
The model file names no subsystems; reactions are grouped by the subsystem or pathway that their identifiers have in BiGG, VMH, KEGG or MetaCyc, so a group may be only a fragment of its pathway.

1. Benzoate 1,2-dioxygenase, EC 1.14.12.10
   Benzoate + H+ + NADH + O2 => Cis-1,2-Dihydroxycyclohexa-3,5-diene-1-carboxylate + NAD+  (cytosol)

2. 1,2-dihydrodihydroxybenzoate dehydrogenase, EC 1.3.1.25
   Cis-1,2-Dihydroxycyclohexa-3,5-diene-1-carboxylate + NAD+ => Catechol + CO2 + NADH  (cytosol)

3. 3-oxoadipate enol-lactone hydrolase, EC 3.1.1.24
   5-Oxo-4,5-dihydrofuran-2-acetate + H2O => 3-Oxoadipate + H+  (cytosol)

4. 3-oxoadipate CoA-transferase, EC 2.8.3.6
   3-Oxoadipate + Succinyl-CoA => 3-Oxoadipyl-CoA + Succinate  (cytosol)

5. VanillinNAD oxidoreductase, EC 1.2.1.67
   H2O + NAD+ + Vanillin => 2 H+ + NADH + Vanillate  (cytosol)

6. Vanillateoxygen oxidoreductase  demethylating, EC 1.14.13.82
   H+ + NADH + O2 + Vanillate => 3,4-Dihydroxybenzoate + Formaldehyde + H2O + NAD+  (cytosol)
   Genes: AAFPMBHG_04648

7. Protocatechuate 3 4 dioxygenase, EC 1.13.11.3
   3,4-Dihydroxybenzoate + O2 => Cis,cis-Butadiene-1,2,4-tricarboxylate + 2 H+  (cytosol)

8. 3 carboxy cis cis muconate cycloisomerase, EC 5.5.1.2
   Cis,cis-Butadiene-1,2,4-tricarboxylate + H+ => 4-Carboxymuconolactone  (cytosol)
   Genes: AAFPMBHG_02256

Genes: AAFPMBHG_02256, AAFPMBHG_04648

Subsystem: Aromatic Compounds Degradation, B Ketoadipate pathway